SRR9220573.asm1 (Gibbons-Lab/2021_microbiome_course_data): Transport, ABC system
Organism: an organism or community that the file does not name
22 reactions and 27 genes.
The model file names no subsystems; reactions are grouped by the subsystem or pathway that their identifiers have in BiGG, VMH, KEGG or MetaCyc, so a group may be only a fragment of its pathway.

1. GABA transport via ABC system  periplasm (4ABUTabcpp)
   4-Aminobutanoate [periplasm] + ATP [cytosol] + H2O [cytosol] -> 4-Aminobutanoate [cytosol] + ADP [cytosol] + H+ [cytosol] + Phosphate [cytosol]
   Genes: k141_10_43 and k141_20_26 and k141_36_229

2. L Alaninylglutamate  LalaLglu  transport via ABC system  periplasm (ALAGLUabcpp)
   L-alanine-L-glutamate [periplasm] + ATP [cytosol] + H2O [cytosol] -> L-alanine-L-glutamate [cytosol] + ADP [cytosol] + H+ [cytosol] + Phosphate [cytosol]
   Genes: k141_39_188 and k141_39_189 and k141_39_190 and k141_39_191 and k141_39_192

3. L Alaninylhistidine  Ala His  transport via ABC system  periplasm (ALAHISabcpp)
   L alaninylhistidine [periplasm] + ATP [cytosol] + H2O [cytosol] -> ADP [cytosol] + L alaninylhistidine [cytosol] + H+ [cytosol] + Phosphate [cytosol]
   Genes: k141_39_188 and k141_39_189 and k141_39_190 and k141_39_191 and k141_39_192

4. L Alaninylleucine  Ala Leu  transport via ABC system  periplasm (ALALEUabcpp)
   L alaninylleucine [periplasm] + ATP [cytosol] + H2O [cytosol] -> ADP [cytosol] + L alaninylleucine [cytosol] + H+ [cytosol] + Phosphate [cytosol]
   Genes: k141_39_188 and k141_39_189 and k141_39_190 and k141_39_191 and k141_39_192

5. L Alaninylthreonine  Ala thr  transport via ABC system  periplasm (ALATHRabcpp)
   L alaninylthreonine [periplasm] + ATP [cytosol] + H2O [cytosol] -> ADP [cytosol] + L alaninylthreonine [cytosol] + H+ [cytosol] + Phosphate [cytosol]
   Genes: k141_39_188 and k141_39_189 and k141_39_190 and k141_39_191 and k141_39_192

6. L Alaninyltryptophan  Ala Trp  transport via ABC system  periplasm (ALATRPabcpp)
   L alaninyltryptophan [periplasm] + ATP [cytosol] + H2O [cytosol] -> ADP [cytosol] + L alaninyltryptophan [cytosol] + H+ [cytosol] + Phosphate [cytosol]
   Genes: k141_39_188 and k141_39_189 and k141_39_190 and k141_39_191 and k141_39_192

7. Carnosine transport via ABC system  periplasm (CARNabcpp)
   ATP [cytosol] + L-Carnosine [periplasm] + H2O [cytosol] -> ADP [cytosol] + L-Carnosine [cytosol] + H+ [cytosol] + Phosphate [cytosol]
   Genes: k141_39_188 and k141_39_189 and k141_39_190 and k141_39_191 and k141_39_192

8. D valine transport via ABC system  periplasm (DVALabcpp)
   ATP [cytosol] + H2O [cytosol] + D Valine [periplasm] -> ADP [cytosol] + H+ [cytosol] + Phosphate [cytosol] + D Valine [cytosol]
   Genes: k141_39_104 and k141_39_105 and k141_39_106 and k141_39_107 and k141_39_110

9. L Glycinylglutamine  Gly Gln  transport via ABC system  periplasm (GLYGLNabcpp)
   ATP [cytosol] + L glycinylglutamine [periplasm] + H2O [cytosol] -> ADP [cytosol] + L glycinylglutamine [cytosol] + H+ [cytosol] + Phosphate [cytosol]
   Genes: k141_39_188 and k141_39_189 and k141_39_190 and k141_39_191 and k141_39_192

10. L Glycinylglutamate  Gly Glu  transport via ABC system  periplasm (GLYGLUabcpp)
   ATP [cytosol] + L glycinylglutamate [periplasm] + H2O [cytosol] -> ADP [cytosol] + L glycinylglutamate [cytosol] + H+ [cytosol] + Phosphate [cytosol]
   Genes: k141_39_188 and k141_39_189 and k141_39_190 and k141_39_191 and k141_39_192

11. L Glycinilglycine  Gly Gly  transport via ABC system  periplasm (GLYGLYabcpp)
   ATP [cytosol] + Glycylglycine [periplasm] + H2O [cytosol] -> ADP [cytosol] + Glycylglycine [cytosol] + H+ [cytosol] + Phosphate [cytosol]
   Genes: k141_39_188 and k141_39_189 and k141_39_190 and k141_39_191 and k141_39_192

12. L Glycinylmethionine  Gly Met  transport via ABC system  periplasm (GLYMETabcpp)
   ATP [cytosol] + L Glycinylmethionine [periplasm] + H2O [cytosol] -> ADP [cytosol] + L Glycinylmethionine [cytosol] + H+ [cytosol] + Phosphate [cytosol]
   Genes: k141_39_188 and k141_39_189 and k141_39_190 and k141_39_191 and k141_39_192

13. L Glycinilphenylalanin  Gly Phe  transport via ABC system  periplasm (GLYPHEabcpp)
   ATP [cytosol] + Glycylphenylalanine [periplasm] + H2O [cytosol] -> ADP [cytosol] + Glycylphenylalanine [cytosol] + H+ [cytosol] + Phosphate [cytosol]
   Genes: k141_39_188 and k141_39_189 and k141_39_190 and k141_39_191 and k141_39_192

14. L Glycinylserine  Gly Ser  transport via ABC system  periplasm (GLYSERabcpp)
   ATP [cytosol] + L glycinylserine [periplasm] + H2O [cytosol] -> ADP [cytosol] + L glycinylserine [cytosol] + H+ [cytosol] + Phosphate [cytosol]
   Genes: k141_39_188 and k141_39_189 and k141_39_190 and k141_39_191 and k141_39_192

15. L Histidinylglycine  His Gly  transport via ABC system  periplasm (HISGLYabcpp)
   ATP [cytosol] + H2O [cytosol] + L histidinylglycine [periplasm] -> ADP [cytosol] + H+ [cytosol] + L histidinylglycine [cytosol] + Phosphate [cytosol]
   Genes: k141_39_188 and k141_39_189 and k141_39_190 and k141_39_191 and k141_39_192

16. L Histidinylhistidine  His His  transport via ABC system  periplasm (HISHISabcpp)
   ATP [cytosol] + H2O [cytosol] + L histidinylhistidine [periplasm] -> ADP [cytosol] + H+ [cytosol] + L histidinylhistidine [cytosol] + Phosphate [cytosol]
   Genes: k141_39_188 and k141_39_189 and k141_39_190 and k141_39_191 and k141_39_192

17. L leucylleucine  leuleu  transport via ABC system  periplasm (LEULEUabcpp)
   ATP [cytosol] + H2O [cytosol] + Leucylleucine [periplasm] -> ADP [cytosol] + H+ [cytosol] + Leucylleucine [cytosol] + Phosphate [cytosol]
   Genes: k141_39_188 and k141_39_189 and k141_39_190 and k141_39_191 and k141_39_192

18. Phenylacetaldehyde transport via ABC system  periplasm (PACALtabcpp)
   ATP [cytosol] + H2O [cytosol] + Phenylacetaldehyde [periplasm] -> ADP [cytosol] + H+ [cytosol] + Phenylacetaldehyde [cytosol] + Phosphate [cytosol]
   Genes: k141_36_17

19. Phenyl ethylamine transport via ABC system  periplasm (PEAtabcpp)
   ATP [cytosol] + H2O [cytosol] + Phenethylamine [periplasm] -> ADP [cytosol] + H+ [cytosol] + Phenethylamine [cytosol] + Phosphate [cytosol]
   Genes: k141_36_17

20. Siroheme transport via ABC system  periplasm to cytosol (SHEME2abcpp)
   ATP [cytosol] + H2O [cytosol] + Siroheme [periplasm] -> ADP [cytosol] + H+ [cytosol] + Phosphate [cytosol] + Siroheme [cytosol]
   Genes: k141_20_234 and k141_9_140

21. Urea transport via ABC system (periplasm) (UREAabcpp)
   ATP [cytosol] + H2O [cytosol] + Urea [periplasm] -> ADP [cytosol] + H+ [cytosol] + Phosphate [cytosol] + Urea [cytosol]
   Genes: k141_13_21 and k141_13_22 and k141_13_23 and k141_13_24 and k141_13_25
   Rhea 32803, 32804; MetaNetX MNXR105155

22. Pentanesulfonate transport via ABC system  periplasm (pentso3abcpp)
   ATP [cytosol] + H2O [cytosol] + Pentanesulfonate [periplasm] -> ADP [cytosol] + H+ [cytosol] + Pentanesulfonate [cytosol] + Phosphate [cytosol]
   Genes: (k141_21_305 and k141_21_306 and k141_21_307) or (k141_36_36 and k141_36_37 and k141_36_39)
   MetaNetX MNXR105297

Genes: k141_10_43, k141_20_26, k141_36_229, k141_39_188, k141_39_189, k141_39_190, k141_39_191, k141_39_192, k141_39_104, k141_39_105, k141_39_106, k141_39_107, k141_39_110, k141_36_17, k141_20_234, k141_9_140, k141_13_21, k141_13_22, k141_13_23, k141_13_24, k141_13_25, k141_21_305, k141_21_306, k141_21_307, k141_36_36, k141_36_37, k141_36_39